Exchange/demand reaction in Carnobacterium maltaromaticum
Subsystem of Carnobacterium_maltaromaticum_A41_bc85_testmultiplegenomes (TheMEMOLab/SalmonMicrobialGenomeAtlas_SMGA), a genome-scale metabolic model of Carnobacterium maltaromaticum. It holds 104 reactions.
The model file names no subsystems; reactions are grouped by the subsystem or pathway that their identifiers have in BiGG, VMH, KEGG or MetaCyc, so a group may be only a fragment of its pathway.

1. DM_atp_c_
   ATP + H2O => ADP + Phosphate + H+  (cytosol)

Boundary reactions, cytosol, both ways: 4,5-dihydroxy-2,3-pentanedione; Biomass: total.

Boundary reactions, extracellular space, both ways: 1,2-Diacyl-sn-glycerol (dioctadecanoyl, n-C18:0); 4-Aminobutanoate; N-Acetyl-D-glucosamine; S-Ribosyl-L-homocysteine; L-Alanine; Allantoin; S-Adenosyl-L-methionine; D Arabinose; Arbutin; L-Arginine; ARSENOBETAINE C5H11AsO2; L-Asparagine; L-Aspartate; Biotin; Calcium; Cob(I)alamin; Cadmium; Cellobiose; Choline; Choline sulfate; Citrate; Chloride; CO2; Co2+; ctbt; Copper; L-Cysteine; Ethanolamine; Ethanol; Fe2+; Iron (Fe3+); Ferrichrome; Folate; Formate; D-Fructose; Galactitol; D-Glucosamine; butb; D-Glucose; D-Gluconate; L-Glutamine; L-Glutamate; Glycine; Glycine betaine; Glycerol; Glycerol 3-phosphate; glycys; H+; Hydrogen; H2O; Mercury charged 2; L-Histidine; Hypoxanthine; L-Isoleucine; Potassium; L-Leucine; L-Lysine; L-Malate; Maltose; D-Mannose; Methanol; D-Methionine; L-Methionine; L-methionine-R-sulfoxide; L-Methionine Sulfoxide; Magnesium; Manganese; D-Mannitol; Sodium; Nicotinate; Ammonium; O2; Ornithine; Oxalate; Pb; L-Phenylalanine; Protoheme; Phosphate; pnto_R; L-Proline; Putrescine; Pyridoxal; D-Ribose; Riboflavin; Salicin; D-Sorbitol; L-Serine; Sulfate; Spermidine; Sucrose; Thiamin; L-Threonine; Trehalose; L-Tryptophan; Tetradecanoate (n-C14:0); L-Tyrosine; Uracil; Urea; L-Valine; Xanthine; Zinc.